AGORA2 Acinetobacter baumannii 3990: Others
Organism: Acinetobacter baumannii 3990
4 reactions and 8 genes.

1. Malonate decarboxylase, EC 4.1.1.89
   Malonate + H+ → Acetate + CO2  (cytosol)
   Genes: AB3990_RS0113720 and unknown gene and AB3990_RS0113725 and AB3990_RS0113715 and unknown genes and AB3990_RS0113735

2. NADPH protein-disulfide oxidoreductase
   NADP+ + Protein dithiol ⇌ H+ + NADPH + Protein disulfide  (cytosol)
   Genes: AB3990_RS0108795

3. Tricarballylate oxidase
   Ubiquinone-8 + Tricarballylate → cis-Aconitate + Ubiquinol-8  (cytosol)
   Genes: AB3990_RS0117705 and AB3990_RS0117700

4. Peptide-methionine thioredoxin-disulfide S-oxidoreductase
   H2O + Peptide-L-methionine + Oxidized thioredoxin ⇌ Peptide-L-methionine (R)-S-oxide + Reduced thioredoxin  (cytosol)
   Genes: AB3990_RS0114175